One subsystem of AGORA2 Salmonella enterica enterica sv Typhimurium LT2, a genome-scale metabolic model of Salmonella enterica enterica sv Typhimurium LT2, version 2.01: 7 reactions and 10 genes.

reaction | equation | compartment | EC | gene rule | PMID
N-acetylglutamate synthase | Acetyl-CoA + L-glutamate -> N-acetyl-L-glutamate(2-) + CoA + H+ | cytosol | 2.3.1.1 | 99287.12.3166_1.peg | -
Acetylornithine deacetylase, reversible | N(2)-acetyl-L-ornithine + H2O <-> Acetate + Ornithine | cytosol | 3.5.1.14, 3.5.1.16 | 99287.12.1385_10.peg or 99287.12.2947.peg or 99287.12.3665.peg | -
ornithine carbamoyltransferase | Carbamoyl phosphate + Ornithine <-> L-citrulline + H+ + phosphate | cytosol | 2.1.3.3 | 99287.12.4698_21.peg or 99287.12.4704_21.peg | -
Ornithine Decarboxylase | H+ + Ornithine -> CO2 + Putrescine | cytosol | 4.1.1.17 | 99287.1.peg.3006 or 99287.1.peg.674 | -
Spermidine Synthase | S-Adenosylmethioninamine + Putrescine -> 5-Methylthioadenosine + H+ + Spermidine | cytosol | 2.5.1.16 | 99287.1.peg.164 | -
N-acetyl-g-glutamyl-phosphate reductase | 2-acetamido-5-oxopentanoate + NADP+ + phosphate <-> N-acetyl-L-gamma-glutamyl phosphate(3-) + H+ + NADPH | cytosol | 1.2.1.38 | 99287.12.4344.peg | -
L-Glutamate 5-Semialdehyde Dehydratase (Spontaneous) | L-Glutamate 5-semialdehyde -> 1-Pyrroline-5-carboxylate + H2O + H+ | cytosol | - | - | -

Subsystem: Urea cycle